A KEGG organism pathway
Organism: Streptococcus milleri (Prokaryotes > Bacteria > Bacilli > Streptococcus) (part 2 of 4)
The steps and any description are KEGG's general ones. This genome's genes are matched to them by orthology.

Reaction sequence 17 (genes listed for only part of it)
Step 3: From the substrate of step 1: Acetyl-CoA <=> Acetyl-[acyl-carrier protein]. Reaction R01624. No gene is listed for this step.
Step 4: Acetyl-[acyl-carrier protein] + Malonyl-[acyl-carrier protein] <=> Acetoacetyl-[acp]. Reaction R04355 (fabF), as in step 1 of reaction sequence 1.
  Alternative to steps 3-4: Acetyl-CoA + Malonyl-[acyl-carrier protein] <=> Acetoacetyl-[acp]. Acetyl-CoA + Malonyl-[acyl-carrier protein] <=> Acetoacetyl-[acp] + CoA + CO2 (R10707, EC 2.3.1.180). Catalysed by 3-oxoacyl-[acyl-carrier-protein] synthase III: fabH (NCTC11169_00264).

Reaction sequence 18
Step 1: D-Glucose 1-phosphate <=> dTDP-glucose. dTTP + D-Glucose 1-phosphate <=> Diphosphate + dTDP-glucose (R02328, EC 2.7.7.24). Catalysed by glucose-1-phosphate thymidylyltransferase: rmlA1 (NCTC11169_00619).
Step 2: dTDP-glucose <=> dTDP-4-oxo-6-deoxy-D-glucose. dTDP-glucose <=> dTDP-4-oxo-6-deoxy-D-glucose + H2O (R06513, EC 4.2.1.46). Catalysed by dTDP-glucose 4,6-dehydratase: rmlB (NCTC11169_00621).
Step 3: dTDP-4-oxo-6-deoxy-D-glucose <=> dTDP-4-dehydro-beta-L-rhamnose (R06514, EC 5.1.3.13). Catalysed by dTDP-4-dehydrorhamnose 3,5-epimerase: cpsM (NCTC11169_00620).
Step 4: dTDP-4-dehydro-beta-L-rhamnose <=> dTDP-L-rhamnose. dTDP-L-rhamnose + NADP+ <=> dTDP-4-dehydro-beta-L-rhamnose + NADPH + H+ (R02777, EC 1.1.1.133). Catalysed by dTDP-4-dehydrorhamnose reductase: strL (NCTC11169_00628).

Reaction sequence 19 (genes listed for only part of it)
Step 1: D-Glucose 1-phosphate <=> UDP-glucose. UTP + D-Glucose 1-phosphate <=> Diphosphate + UDP-glucose (R00289, EC 2.7.7.9). Catalysed by UTP--glucose-1-phosphate uridylyltransferase: galU (NCTC11169_01682).
Step 2: UDP-glucose <=> Amylose. Reaction R00292. No gene is listed for this step.
Step 3: From the substrate of step 1: D-Glucose 1-phosphate <=> ADP-glucose. ATP + D-Glucose 1-phosphate <=> Diphosphate + ADP-glucose (R00948, EC 2.7.7.27). Catalysed by glucose-1-phosphate adenylyltransferase: glgC (NCTC11169_00588), glgD (NCTC11169_00589).
Step 4: ADP-glucose <=> Amylose. ADP-glucose + Amylose <=> ADP + Amylose (R02421, EC 2.4.1.21). Catalysed by starch synthase: glgA (NCTC11169_00590).
Step 5: Amylose <=> Starch (R02110, EC 2.4.1.18). Catalysed by 1,4-alpha-glucan branching enzyme: glgB (NCTC11169_00587).

Reaction sequence 20
Step 1: Dimethylallyl diphosphate + Isopentenyl diphosphate <=> Geranyl diphosphate. Dimethylallyl diphosphate + Isopentenyl diphosphate <=> Diphosphate + Geranyl diphosphate (R01658, EC 2.5.1.1). Catalysed by geranylgeranyl diphosphate synthase, type II: NCTC11169_01322.
Step 2: Geranyl diphosphate + Isopentenyl diphosphate <=> trans,trans-Farnesyl diphosphate. Geranyl diphosphate + Isopentenyl diphosphate <=> Diphosphate + trans,trans-Farnesyl diphosphate (R02003, EC 2.5.1.10). Catalysed by geranylgeranyl diphosphate synthase, type II: NCTC11169_01322.
Step 3: trans,trans-Farnesyl diphosphate + Isopentenyl diphosphate <=> Geranylgeranyl diphosphate. trans,trans-Farnesyl diphosphate + Isopentenyl diphosphate <=> Diphosphate + Geranylgeranyl diphosphate (R02061, EC 2.5.1.29). Catalysed by geranylgeranyl diphosphate synthase, type II: NCTC11169_01322.

Reaction sequence 21
Step 1: L-Glutamate <=> L-Glutamyl 5-phosphate. ATP + L-Glutamate <=> ADP + L-Glutamyl 5-phosphate (R00239, EC 2.7.2.11). Catalysed by glutamate 5-kinase: proB (NCTC11169_00735).
Step 2: L-Glutamyl 5-phosphate <=> L-Glutamate 5-semialdehyde. L-Glutamate 5-semialdehyde + Orthophosphate + NADP+ <=> L-Glutamyl 5-phosphate + NADPH + H+ (R03313, EC 1.2.1.41). Catalysed by glutamate-5-semialdehyde dehydrogenase: proA (NCTC11169_00736).
Step 3: L-Glutamate 5-semialdehyde <=> (S)-1-Pyrroline-5-carboxylate. L-Glutamate 5-semialdehyde <=> (S)-1-Pyrroline-5-carboxylate + H2O (R03314). Non-enzymatic.
Step 4: (S)-1-Pyrroline-5-carboxylate <=> L-Proline. L-Proline + NADP+ <=> (S)-1-Pyrroline-5-carboxylate + NADPH + H+ (R01251, EC 1.5.1.2). Catalysed by pyrroline-5-carboxylate reductase: proC (NCTC11169_00737).

Reaction sequence 22
Step 1: L-Serine <=> O-Acetyl-L-serine. L-Serine + Acetyl-CoA <=> O-Acetyl-L-serine + CoA (R00586, EC 2.3.1.30). Catalysed by serine O-acetyltransferase: cysE_1 (NCTC11169_01579), cysE_2 (NCTC11169_01781).
Step 2: O-Acetyl-L-serine + Hydrogen sulfide <=> L-Cysteine. O-Acetyl-L-serine + Hydrogen sulfide <=> L-Cysteine + Acetate (R00897, EC 2.5.1.47). Catalysed by cysteine synthase: cysK (NCTC11169_00389).

Reaction sequence 23
Step 1: Acetyl-CoA <=> Acetyl phosphate. Acetyl-CoA + Orthophosphate <=> CoA + Acetyl phosphate (R00230, EC 2.3.1.8). Catalysed by phosphate acetyltransferase: pta (NCTC11169_01018).
Step 2: Acetyl phosphate <=> Acetate. ATP + Acetate <=> ADP + Acetyl phosphate (R00315, EC 2.7.2.1). Catalysed by acetate kinase: ackA (NCTC11169_00201).

Reaction sequence 24
Step 1: Starch <=> D-Glucose 1-phosphate. Starch + Orthophosphate <=> Amylose + D-Glucose 1-phosphate (R02111, EC 2.4.1.1). Catalysed by glycogen phosphorylase: glgP (NCTC11169_00591), malP (NCTC11169_01819); 4-alpha-glucanotransferase: malQ (NCTC11169_01820); pullulanase: pulA (NCTC11169_00831), pulA1 (NCTC11169_01826).
Step 2: D-Glucose 1-phosphate <=> D-Glucose 6-phosphate (R08639, EC 5.4.2.2). Catalysed by phosphoglucomutase: pgm (NCTC11169_01015), pgcA (NCTC11169_01091).

Reaction sequence 25 (genes listed for only part of it)
Step 1: beta-D-Glucose 6-phosphate <=> D-Glucono-1,5-lactone 6-phosphate. Reaction R02736 (zwf), as in step 1 of reaction sequence 12. Alternatively: Reaction R10907 (zwf), as in step 1 of reaction sequence 12.
Step 2: D-Glucono-1,5-lactone 6-phosphate <=> 6-Phospho-D-gluconate. Reaction R02035 (NCTC11169_00568), as in step 2 of reaction sequence 12.
Step 3: 6-Phospho-D-gluconate <=> D-Ribulose 5-phosphate. Reaction R01528 (cbpJ), as in step 3 of reaction sequence 12. Alternatively: Reaction R10221 (cbpJ), as in step 3 of reaction sequence 12.
Step 4: D-Ribulose 5-phosphate <=> D-Xylulose 5-phosphate (R01529, EC 5.1.3.1). Catalysed by ribulose-phosphate 3-epimerase: rpe (NCTC11169_01699).
Step 5: From the product of step 3: D-Ribulose 5-phosphate <=> D-Ribose 5-phosphate. D-Ribose 5-phosphate <=> D-Ribulose 5-phosphate (R01056, EC 5.3.1.6). Catalysed by ribose 5-phosphate isomerase A: rpiA (NCTC11169_01171).
Step 6: D-Ribose 5-phosphate + D-Xylulose 5-phosphate <=> Sedoheptulose 7-phosphate + D-Glyceraldehyde 3-phosphate. Sedoheptulose 7-phosphate + D-Glyceraldehyde 3-phosphate <=> D-Ribose 5-phosphate + D-Xylulose 5-phosphate (R01641, EC 2.2.1.1). Catalysed by transketolase: tkt (NCTC11169_00205).
Step 7: Sedoheptulose 7-phosphate + D-Glyceraldehyde 3-phosphate <=> D-Erythrose 4-phosphate + D-Fructose 6-phosphate. Reaction R08575. No gene is listed for this step.
Step 8: D-Erythrose 4-phosphate + D-Xylulose 5-phosphate <=> D-Fructose 6-phosphate + D-Glyceraldehyde 3-phosphate. D-Fructose 6-phosphate + D-Glyceraldehyde 3-phosphate <=> D-Erythrose 4-phosphate + D-Xylulose 5-phosphate (R01067, EC 2.2.1.1). Catalysed by transketolase: tkt.
Step 9: D-Fructose 6-phosphate <=> alpha-D-Glucose 6-phosphate. Reaction R13199 (gpi), as in step 2 of reaction sequence 3.
Step 10: alpha-D-Glucose 6-phosphate <=> beta-D-Glucose 6-phosphate (R02739, EC 5.3.1.9). Catalysed by glucose-6-phosphate isomerase: gpi.

Reaction sequence 26 (genes listed for only part of it)
Step 1: L-Aspartate <=> 4-Phospho-L-aspartate. Reaction R00480 (lysC), as in step 1 of reaction sequence 4.
Step 2: 4-Phospho-L-aspartate <=> L-Aspartate 4-semialdehyde. Reaction R02291 (asd), as in step 2 of reaction sequence 4.
Step 3: L-Aspartate 4-semialdehyde <=> (2S,4S)-4-Hydroxy-2,3,4,5-tetrahydrodipicolinate. L-Aspartate 4-semialdehyde + Pyruvate <=> (2S,4S)-4-Hydroxy-2,3,4,5-tetrahydrodipicolinate + H2O (R10147, EC 4.3.3.7). Catalysed by 4-hydroxy-tetrahydrodipicolinate synthase: dapA (NCTC11169_01005).
Step 4: (2S,4S)-4-Hydroxy-2,3,4,5-tetrahydrodipicolinate <=> 2,3,4,5-Tetrahydrodipicolinate. 2,3,4,5-Tetrahydrodipicolinate + NAD+ + H2O <=> (2S,4S)-4-Hydroxy-2,3,4,5-tetrahydrodipicolinate + NADH + H+ (R04198, EC 1.17.1.8). Catalysed by 4-hydroxy-tetrahydrodipicolinate reductase: dapB (NCTC11169_01083). Alternatively: 2,3,4,5-Tetrahydrodipicolinate + NADP+ + H2O <=> (2S,4S)-4-Hydroxy-2,3,4,5-tetrahydrodipicolinate + NADPH + H+ (R04199, EC 1.17.1.8). Catalysed by 4-hydroxy-tetrahydrodipicolinate reductase: dapB.
Step 5: 2,3,4,5-Tetrahydrodipicolinate <=> N-Acetyl-L-2-amino-6-oxopimelate. Reaction R04364. No gene is listed for this step.
Step 6: N-Acetyl-L-2-amino-6-oxopimelate <=> N6-Acetyl-LL-2,6-diaminoheptanedioate. N6-Acetyl-LL-2,6-diaminoheptanedioate + 2-Oxoglutarate <=> N-Acetyl-L-2-amino-6-oxopimelate + L-Glutamate (R04467, EC 2.6.1.-). Catalysed by aminotransferase: araT (NCTC11169_00042).
Step 7: N6-Acetyl-LL-2,6-diaminoheptanedioate <=> LL-2,6-Diaminoheptanedioate. N6-Acetyl-LL-2,6-diaminoheptanedioate + H2O <=> Acetate + LL-2,6-Diaminoheptanedioate (R02733, EC 3.5.1.47). Catalysed by N-acetyldiaminopimelate deacetylase: hipO (NCTC11169_00179).
Step 8: LL-2,6-Diaminoheptanedioate <=> meso-2,6-Diaminoheptanedioate. Reaction R02735. No gene is listed for this step.
Step 9: meso-2,6-Diaminoheptanedioate <=> L-Lysine. meso-2,6-Diaminoheptanedioate <=> L-Lysine + CO2 (R00451, EC 4.1.1.20). Catalysed by diaminopimelate decarboxylase: lysA (NCTC11169_01366).

Reaction sequence 27 (genes listed for only part of it)
Step 1: L-Aspartate <=> 4-Phospho-L-aspartate. Reaction R00480 (lysC), as in step 1 of reaction sequence 4.
Step 2: 4-Phospho-L-aspartate <=> L-Aspartate 4-semialdehyde. Reaction R02291 (asd), as in step 2 of reaction sequence 4.
Step 3: L-Aspartate 4-semialdehyde <=> (2S,4S)-4-Hydroxy-2,3,4,5-tetrahydrodipicolinate. Reaction R10147 (dapA), as in step 3 of reaction sequence 26.
Step 4: (2S,4S)-4-Hydroxy-2,3,4,5-tetrahydrodipicolinate <=> 2,3,4,5-Tetrahydrodipicolinate. Reaction R04198 (dapB), as in step 4 of reaction sequence 26. Alternatively: Reaction R04199 (dapB), as in step 4 of reaction sequence 26.
Step 5: 2,3,4,5-Tetrahydrodipicolinate <=> N-Succinyl-2-L-amino-6-oxoheptanedioate. Succinyl-CoA + 2,3,4,5-Tetrahydrodipicolinate + H2O <=> CoA + N-Succinyl-2-L-amino-6-oxoheptanedioate (R04365, EC 2.3.1.117). Catalysed by 2,3,4,5-tetrahydropyridine-2,6-dicarboxylate N-succinyltransferase: dapD (NCTC11169_00178).
Step 6: N-Succinyl-2-L-amino-6-oxoheptanedioate <=> N-Succinyl-LL-2,6-diaminoheptanedioate. Reaction R04475. No gene is listed for this step.
Step 7: N-Succinyl-LL-2,6-diaminoheptanedioate <=> LL-2,6-Diaminoheptanedioate. N-Succinyl-LL-2,6-diaminoheptanedioate + H2O <=> Succinate + LL-2,6-Diaminoheptanedioate (R02734, EC 3.5.1.18). Catalysed by succinyl-diaminopimelate desuccinylase: dapE (NCTC11169_01426).
Step 8: LL-2,6-Diaminoheptanedioate <=> meso-2,6-Diaminoheptanedioate. Reaction R02735. No gene is listed for this step.
Step 9: meso-2,6-Diaminoheptanedioate <=> L-Lysine. Reaction R00451 (lysA), as in step 9 of reaction sequence 26.

Reaction sequence 28
Step 1: L-Glutamine <=> Carbamoyl phosphate. 2 ATP + L-Glutamine + HCO3- + H2O <=> 2 ADP + Orthophosphate + L-Glutamate + Carbamoyl phosphate (R00575, EC 6.3.5.5). Catalysed by carbamoyl-phosphate synthase large subunit: carB (NCTC11169_00773); carbamoyl-phosphate synthase small subunit: carA (NCTC11169_00772).
Step 2: Carbamoyl phosphate <=> N-Carbamoyl-L-aspartate. Carbamoyl phosphate + L-Aspartate <=> Orthophosphate + N-Carbamoyl-L-aspartate (R01397, EC 2.1.3.2). Catalysed by aspartate carbamoyltransferase catalytic subunit: pyrB (NCTC11169_00771).
Step 3: N-Carbamoyl-L-aspartate <=> (S)-Dihydroorotate. (S)-Dihydroorotate + H2O <=> N-Carbamoyl-L-aspartate (R01993, EC 3.5.2.3). Catalysed by dihydroorotase: pyrC (NCTC11169_00817).
Step 4: (S)-Dihydroorotate <=> Orotate. (S)-Dihydroorotate + Fumarate <=> Orotate + Succinate (R01867, EC 1.3.98.1). Catalysed by dihydroorotate dehydrogenase (fumarate): pyrDa (NCTC11169_01664). Alternatively: (S)-Dihydroorotate + NAD+ <=> Orotate + H+ + NADH (R01869, EC 1.3.1.14). Catalysed by dihydroorotate dehydrogenase electron transfer subunit: pyrK (NCTC11169_00781); dihydroorotate dehydrogenase (NAD+) catalytic subunit: pyrD (NCTC11169_00782).
Step 5: Orotate + 5-Phospho-alpha-D-ribose 1-diphosphate <=> Orotidine 5'-phosphate. Orotidine 5'-phosphate + Diphosphate <=> Orotate + 5-Phospho-alpha-D-ribose 1-diphosphate (R01870, EC 2.4.2.10). Catalysed by orotate phosphoribosyltransferase: pyrE (NCTC11169_00785).
Step 6: Orotidine 5'-phosphate <=> UMP. Orotidine 5'-phosphate <=> UMP + CO2 (R00965, EC 4.1.1.23). Catalysed by orotidine-5'-phosphate decarboxylase: pyrF (NCTC11169_00783).

Reaction sequence 29 (genes listed for only part of it)
Step 1: Phosphoenolpyruvate + D-Erythrose 4-phosphate <=> 2-Dehydro-3-deoxy-D-arabino-heptonate 7-phosphate. Phosphoenolpyruvate + D-Erythrose 4-phosphate + H2O <=> 2-Dehydro-3-deoxy-D-arabino-heptonate 7-phosphate + Orthophosphate (R01826, EC 2.5.1.54). Catalysed by 3-deoxy-7-phosphoheptulonate synthase: aroG (NCTC11169_01459).
Step 2: 2-Dehydro-3-deoxy-D-arabino-heptonate 7-phosphate <=> 3-Dehydroquinate. 2-Dehydro-3-deoxy-D-arabino-heptonate 7-phosphate <=> 3-Dehydroquinate + Orthophosphate (R03083, EC 4.2.3.4). Catalysed by 3-dehydroquinate synthase: aroB (NCTC11169_01163).
Step 3: 3-Dehydroquinate <=> 3-Dehydroshikimate. 3-Dehydroquinate <=> 3-Dehydroshikimate + H2O (R03084, EC 4.2.1.10). Catalysed by 3-dehydroquinate dehydratase I: aroD (NCTC11169_01165).
Step 4: 3-Dehydroshikimate <=> Shikimate. Reaction R02413. No gene is listed for this step.
Step 5: Shikimate <=> Shikimate 3-phosphate. ATP + Shikimate <=> ADP + Shikimate 3-phosphate (R02412, EC 2.7.1.71). Catalysed by shikimate kinase: aroK (NCTC11169_01155).
Step 6: Shikimate 3-phosphate <=> 5-O-(1-Carboxyvinyl)-3-phosphoshikimate. Phosphoenolpyruvate + Shikimate 3-phosphate <=> Orthophosphate + 5-O-(1-Carboxyvinyl)-3-phosphoshikimate (R03460, EC 2.5.1.19). Catalysed by 3-phosphoshikimate 1-carboxyvinyltransferase: aroA (NCTC11169_01156).
Step 7: 5-O-(1-Carboxyvinyl)-3-phosphoshikimate <=> Chorismate. 5-O-(1-Carboxyvinyl)-3-phosphoshikimate <=> Chorismate + Orthophosphate (R01714, EC 4.2.3.5). Catalysed by chorismate synthase: aroC (NCTC11169_01162).

Reaction sequence 30 (genes listed for only part of it)
Step 1: Acetyl-CoA <=> Acetoacetyl-CoA. 2 Acetyl-CoA <=> CoA + Acetoacetyl-CoA (R00238, EC 2.3.1.9). Catalysed by acetyl-CoA C-acetyltransferase: thlA (NCTC11169_00910).
Step 2: Acetoacetyl-CoA + Acetyl-CoA <=> (S)-3-Hydroxy-3-methylglutaryl-CoA. (S)-3-Hydroxy-3-methylglutaryl-CoA + CoA <=> Acetyl-CoA + H2O + Acetoacetyl-CoA (R01978, EC 2.3.3.10). Catalysed by hydroxymethylglutaryl-CoA synthase: mvaS (NCTC11169_00166).
Step 3: (S)-3-Hydroxy-3-methylglutaryl-CoA <=> (R)-Mevalonate. Reaction R02082. No gene is listed for this step.
Step 4: (R)-Mevalonate <=> (R)-5-Phosphomevalonate. ATP + (R)-Mevalonate <=> ADP + (R)-5-Phosphomevalonate (R02245, EC 2.7.1.36). Catalysed by mevalonate kinase: mvk (NCTC11169_00161).
Step 5: (R)-5-Phosphomevalonate <=> (R)-5-Diphosphomevalonate. ATP + (R)-5-Phosphomevalonate <=> ADP + (R)-5-Diphosphomevalonate (R03245, EC 2.7.4.2). Catalysed by phosphomevalonate kinase: NCTC11169_00163.
Step 6: (R)-5-Diphosphomevalonate <=> Isopentenyl diphosphate. ATP + (R)-5-Diphosphomevalonate <=> ADP + Orthophosphate + Isopentenyl diphosphate + CO2 (R01121, EC 4.1.1.33). Catalysed by diphosphomevalonate decarboxylase: mvaD (NCTC11169_00162).
Step 7: Isopentenyl diphosphate <=> Dimethylallyl diphosphate (R01123, EC 5.3.3.2). Catalysed by isopentenyl-diphosphate Delta-isomerase: fni (NCTC11169_00164).

Reaction sequence 31 (genes listed for only part of it)
Step 1: Malonyl-[acyl-carrier protein] <=> Malonyl-[acp] methyl ester. Reaction R09543. No gene is listed for this step.
Step 2: Malonyl-[acp] methyl ester <=> 3-Ketoglutaryl-[acp] methyl ester. Malonyl-[acp] methyl ester + Malonyl-[acyl-carrier protein] <=> 3-Ketoglutaryl-[acp] methyl ester + CO2 + Acyl-carrier protein (R10115, EC 2.3.1.179). Catalysed by 3-oxoacyl-[acyl-carrier-protein] synthase II: fabF.
Step 3: 3-Ketoglutaryl-[acp] methyl ester <=> 3-Hydroxyglutaryl-[acp] methyl ester. 3-Ketoglutaryl-[acp] methyl ester + NADPH + H+ <=> 3-Hydroxyglutaryl-[acp] methyl ester + NADP+ (R10116, EC 1.1.1.100). Catalysed by 3-oxoacyl-[acyl-carrier protein] reductase: fabG_1, fabG1.
Step 4: 3-Hydroxyglutaryl-[acp] methyl ester <=> Enoylglutaryl-[acp] methyl ester. 3-Hydroxyglutaryl-[acp] methyl ester <=> Enoylglutaryl-[acp] methyl ester + H2O (R10117, EC 4.2.1.59). Catalysed by 3-hydroxyacyl-[acyl-carrier-protein] dehydratase: fabZ.
Step 5: Enoylglutaryl-[acp] methyl ester <=> Glutaryl-[acp] methyl ester. Reaction R10118. No gene is listed for this step.
Step 6: Glutaryl-[acp] methyl ester <=> 3-Ketopimeloyl-[acp] methyl ester. Glutaryl-[acp] methyl ester + Malonyl-[acyl-carrier protein] <=> 3-Ketopimeloyl-[acp] methyl ester + CO2 + Acyl-carrier protein (R10119, EC 2.3.1.179). Catalysed by 3-oxoacyl-[acyl-carrier-protein] synthase II: fabF.
Step 7: 3-Ketopimeloyl-[acp] methyl ester <=> 3-Hydroxypimeloyl-[acp] methyl ester. 3-Ketopimeloyl-[acp] methyl ester + NADPH + H+ <=> 3-Hydroxypimeloyl-[acp] methyl ester + NADP+ (R10120, EC 1.1.1.100). Catalysed by 3-oxoacyl-[acyl-carrier protein] reductase: fabG_1, fabG1.
Step 8: 3-Hydroxypimeloyl-[acp] methyl ester <=> Enoylpimeloyl-[acp] methyl ester. 3-Hydroxypimeloyl-[acp] methyl ester <=> Enoylpimeloyl-[acp] methyl ester + H2O (R10121, EC 4.2.1.59). Catalysed by 3-hydroxyacyl-[acyl-carrier-protein] dehydratase: fabZ.
Step 9: Enoylpimeloyl-[acp] methyl ester <=> Pimeloyl-[acyl-carrier protein] methyl ester. Reaction R10122. No gene is listed for this step.
Step 10: Pimeloyl-[acyl-carrier protein] methyl ester <=> Pimeloyl-[acyl-carrier protein]. Reaction R09725. No gene is listed for this step.

Reaction sequence 32 (genes listed for only part of it)
Step 1: L-Methionine <=> S-Adenosyl-L-methionine. Orthophosphate + Diphosphate + S-Adenosyl-L-methionine <=> ATP + L-Methionine + H2O (R00177, EC 2.5.1.6). Catalysed by S-adenosylmethionine synthetase: metK (NCTC11169_00818).
Step 2: S-Adenosyl-L-methionine <=> S-Adenosyl-L-homocysteine. Reaction R10404. No gene is listed for this step.
Step 3: S-Adenosyl-L-homocysteine <=> S-Ribosyl-L-homocysteine. S-Adenosyl-L-homocysteine + H2O <=> S-Ribosyl-L-homocysteine + Adenine (R00194, EC 3.2.2.9). Catalysed by adenosylhomocysteine nucleosidase: pfs (NCTC11169_00493).
Step 4: S-Ribosyl-L-homocysteine <=> L-Homocysteine. S-Ribosyl-L-homocysteine <=> (S)-4,5-Dihydroxypentane-2,3-dione + L-Homocysteine (R01291, EC 4.4.1.21). Catalysed by S-ribosylhomocysteine lyase: luxS (NCTC11169_00361).
Step 5: L-Homocysteine <=> L-Cystathionine. Reaction R10305. No gene is listed for this step.
Step 6: L-Cystathionine <=> L-Cysteine. Reaction R01001. No gene is listed for this step.

Reaction sequence 33 (genes listed for only part of it)
Step 1: Ammonia <=> L-Glutamine. ATP + L-Glutamate + Ammonia <=> ADP + Orthophosphate + L-Glutamine (R00253, EC 6.3.1.2). Catalysed by glutamine synthetase: glnA (NCTC11169_00191).
Step 2: L-Glutamine <=> Carbamoyl phosphate. Reaction R00575 (carB, carA), as in step 1 of reaction sequence 28.
Step 3: Carbamoyl phosphate <=> L-Citrulline. Carbamoyl phosphate + L-Ornithine <=> Orthophosphate + L-Citrulline (R01398, EC 2.1.3.3). Catalysed by ornithine carbamoyltransferase: arcB (NCTC11169_00517).
Step 4: L-Citrulline <=> N-(L-Arginino)succinate. Reaction R01954. No gene is listed for this step.
Step 5: N-(L-Arginino)succinate <=> L-Arginine. Reaction R01086. No gene is listed for this step.
Step 6: L-Arginine <=> CO2 + Ammonia. Reaction R13308. No gene is listed for this step.

Reaction sequence 34 (genes listed for only part of it)
Step 1: Chorismate <=> Prephenate (R01715, EC 5.4.99.5). Catalysed by chorismate mutase: NCTC11169_00741.
Step 2: Prephenate <=> Phenylpyruvate. Prephenate <=> Phenylpyruvate + H2O + CO2 (R01373, EC 4.2.1.51). Catalysed by prephenate dehydratase: pheA (NCTC11169_01154).
Step 3: Phenylpyruvate <=> L-Phenylalanine. Reaction R00694. No gene is listed for this step.

Reaction sequence 35 (genes listed for only part of it)
Step 1: Phosphoenolpyruvate <=> Oxaloacetate. Orthophosphate + Oxaloacetate <=> H2O + Phosphoenolpyruvate + CO2 (R00345, EC 4.1.1.31). Catalysed by phosphoenolpyruvate carboxylase: ppc (NCTC11169_01178).
Step 2: Oxaloacetate <=> (S)-Malate. Reaction R00343. No gene is listed for this step.
Step 3: (S)-Malate <=> Pyruvate + CO2. Reaction R00216. No gene is listed for this step.
Step 4: Pyruvate <=> Phosphoenolpyruvate. ATP + Pyruvate + Orthophosphate <=> AMP + Phosphoenolpyruvate + Diphosphate (R00206, EC 2.7.9.1). Catalysed by pyruvate, orthophosphate dikinase: ppdK (NCTC11169_00716).

Further reactions
  3-Oxohexanoyl-CoA <=> Butanoyl-CoA + Acetyl-CoA. Acetyl-CoA + Butanoyl-CoA <=> CoA + 3-Oxohexanoyl-CoA (R01177, EC 2.3.1.9). Catalysed by acetyl-CoA C-acetyltransferase: thlA.
  Crotonoyl-CoA <=> (S)-3-Hydroxybutanoyl-CoA. (S)-3-Hydroxybutanoyl-CoA <=> Crotonoyl-CoA + H2O (R03026, EC 4.2.1.150). Catalysed by short-chain-enoyl-CoA hydratase: crt (NCTC11169_00909).
  3-Oxopropanoate <=> 3-Hydroxypropanoate. 3-Hydroxypropanoate + NADP+ <=> 3-Oxopropanoate + NADPH + H+ (R09289, EC 1.1.1.-). Catalysed by 3-hydroxy acid dehydrogenase / malonic semialdehyde reductase: ydfG_2 (NCTC11169_01399).
  Catechol <=> 2-Hydroxymuconate semialdehyde. Catechol + Oxygen <=> 2-Hydroxymuconate semialdehyde (R00816, EC 1.13.11.2). Catalysed by catechol 2,3-dioxygenase: catE (NCTC11169_01186).
  2-Hydroxymuconate <=> gamma-Oxalocrotonate (R03966, EC 5.3.2.6). Catalysed by 4-oxalocrotonate tautomerase: xylH (NCTC11169_00871).
  Acetaldehyde <=> Acetyl-CoA. Acetaldehyde + CoA + NAD+ <=> Acetyl-CoA + NADH + H+ (R00228, EC 1.2.1.10). Catalysed by acetaldehyde dehydrogenase / alcohol dehydrogenase: adhE (NCTC11169_00082).
  4-Methylcatechol <=> 2-Hydroxy-5-methyl-cis,cis-muconic semialdehyde. 4-Methylcatechol + Oxygen <=> 2-Hydroxy-5-methyl-cis,cis-muconic semialdehyde (R05295, EC 1.13.11.2). Catalysed by catechol 2,3-dioxygenase: catE.
  2-Hydroxy-5-methyl-cis,cis-muconate <=> 2-Oxo-5-methyl-cis-muconate (R05389, EC 5.3.2.6). Catalysed by 4-oxalocrotonate tautomerase: xylH.
  2-Oxoglutarate <=> L-Glutamate. L-Glutamate + NADP+ + H2O <=> 2-Oxoglutarate + Ammonia + NADPH + H+ (R00248, EC 1.4.1.4). Catalysed by glutamate dehydrogenase (NADP+): gdhA (NCTC11169_01665).
  D-Erythrose 4-phosphate + Glycerone phosphate <=> Sedoheptulose 1,7-bisphosphate. Sedoheptulose 1,7-bisphosphate <=> Glycerone phosphate + D-Erythrose 4-phosphate (R01829, EC 4.1.2.13). Catalysed by fructose-bisphosphate aldolase, class II: fbaA.
  7,8-Dihydroneopterin 3'-triphosphate <=> Dihydroneopterin phosphate. 7,8-Dihydroneopterin 3'-triphosphate + H2O <=> Dihydroneopterin phosphate + Diphosphate (R04638, EC 3.6.1.67). Catalysed by dihydroneopterin triphosphate diphosphatase: ntpA_2 (NCTC11169_01046).
  Dihydropteroate <=> Dihydrofolate. ATP + Dihydropteroate + L-Glutamate <=> ADP + Orthophosphate + Dihydrofolate (R02237, EC 6.3.2.12, 6.3.2.17). Catalysed by dihydrofolate synthase / folylpolyglutamate synthase: fgs (NCTC11169_00213), folC (NCTC11169_01798).
  Dihydrofolate <=> Tetrahydrofolate. Tetrahydrofolate + NAD+ <=> Dihydrofolate + NADH + H+ (R00936, EC 1.5.1.3). Catalysed by dihydrofolate reductase: folA (NCTC11169_00744).
  Dihydrofolate <=> Tetrahydrofolate. Tetrahydrofolate + NADP+ <=> Dihydrofolate + NADPH + H+ (R00939, EC 1.5.1.3). Catalysed by dihydrofolate reductase: folA.
  5'-Methylthioadenosine <=> 5-Methylthio-D-ribose. 5'-Methylthioadenosine + H2O <=> Adenine + 5-Methylthio-D-ribose (R01401, EC 3.2.2.9). Catalysed by adenosylhomocysteine nucleosidase: pfs.
  Pyruvate <=> (S)-2-Acetolactate. (S)-2-Acetolactate + CO2 <=> 2 Pyruvate (R00226, EC 2.2.1.6). Catalysed by acetolactate synthase I/II/III large subunit: budB (NCTC11169_00574).
  3-Methyl-2-oxobutanoic acid <=> L-Valine. L-Valine + 2-Oxoglutarate <=> 3-Methyl-2-oxobutanoic acid + L-Glutamate (R01214, EC 2.6.1.42). Catalysed by branched-chain amino acid aminotransferase: ilvE (NCTC11169_00923).
  2-Oxobutanoate <=> (S)-2-Aceto-2-hydroxybutanoate. Pyruvate + 2-Oxobutanoate <=> (S)-2-Aceto-2-hydroxybutanoate + CO2 (R08648, EC 2.2.1.6). Catalysed by acetolactate synthase I/II/III large subunit: budB.
  (S)-3-Methyl-2-oxopentanoic acid <=> L-Isoleucine. L-Isoleucine + 2-Oxoglutarate <=> (S)-3-Methyl-2-oxopentanoic acid + L-Glutamate (R02199, EC 2.6.1.42). Catalysed by branched-chain amino acid aminotransferase: ilvE.
  Glutaryl-CoA <=> Crotonoyl-CoA. Glutaryl-CoA + Electron-transferring flavoprotein <=> Crotonoyl-CoA + Reduced electron-transferring flavoprotein + CO2 (R02488, EC 1.3.8.6). Catalysed by glutaryl-CoA dehydrogenase: NCTC11169_00912.
  L-Histidinol phosphate <=> L-Histidinol. L-Histidinol phosphate + H2O <=> L-Histidinol + Orthophosphate (R03013, EC 3.1.3.15). Catalysed by histidinol-phosphatase (PHP family): NCTC11169_00943.
  D-Glycerate <=> 2-Phospho-D-glycerate. D-Glycerate + ATP <=> 2-Phospho-D-glycerate + ADP (R08572, EC 2.7.1.165). Catalysed by glycerate 2-kinase: glxK (NCTC11169_00690).
  L-Glutamate <=> L-Glutamyl-tRNA(Glu). tRNA(Glu) + L-Glutamate + ATP <=> L-Glutamyl-tRNA(Glu) + Diphosphate + AMP (R05578, EC 6.1.1.24). Catalysed by nondiscriminating glutamyl-tRNA synthetase: gltX (NCTC11169_00177).
  2-Phosphoglycolate <=> Glycolate. 2-Phosphoglycolate + H2O <=> Glycolate + Orthophosphate (R01334, EC 3.1.3.18). Catalysed by phosphoglycolate phosphatase: NCTC11169_01869.
  Glycine <=> Ammonia. Glycine + Tetrahydrofolate + NAD+ <=> 5,10-Methylenetetrahydrofolate + Ammonia + CO2 + NADH + H+ (R01221, EC 1.4.1.27). Catalysed by dihydrolipoyl dehydrogenase: acoL (NCTC11169_00889).
  Uridine <=> alpha-D-Ribose 1-phosphate. Uridine + Orthophosphate <=> Uracil + alpha-D-Ribose 1-phosphate (R01876, EC 2.4.2.2). Catalysed by pyrimidine-nucleoside phosphorylase: pdp (NCTC11169_00960).
  Guanosine <=> alpha-D-Ribose 1-phosphate. Guanosine + Orthophosphate <=> Guanine + alpha-D-Ribose 1-phosphate (R02147, EC 2.4.2.1). Catalysed by purine-nucleoside phosphorylase: punA (NCTC11169_01170); purine-nucleoside phosphorylase: deoD_1 (NCTC11169_01169).
  5-Amino-6-(5'-phospho-D-ribitylamino)uracil <=> 5-Amino-6-(1-D-ribitylamino)uracil. 5-Amino-6-(5'-phospho-D-ribitylamino)uracil + H2O <=> 5-Amino-6-(1-D-ribitylamino)uracil + Orthophosphate (R07280, EC 3.1.3.104). Catalysed by 5-amino-6-(5-phospho-D-ribitylamino)uracil phosphatase: yidA_1 (NCTC11169_00282).
  Riboflavin <=> FMN. ATP + Riboflavin <=> ADP + FMN (R00549, EC 2.7.1.26). Catalysed by riboflavin kinase / FMN adenylyltransferase: ribF (NCTC11169_01039).
  FMN <=> FAD. ATP + FMN <=> Diphosphate + FAD (R00161, EC 2.7.7.2). Catalysed by riboflavin kinase / FMN adenylyltransferase: ribF.
  Adenylyl-[sulfur-carrier protein] <=> Thiocarboxy-[sulfur-carrier protein]. [Enzyme]-S-sulfanylcysteine + Adenylyl-[sulfur-carrier protein] + Reduced acceptor <=> AMP + Thiocarboxy-[sulfur-carrier protein] + [Enzyme]-cysteine + Acceptor (R07461, EC 2.8.1.4). Catalysed by tRNA uracil 4-sulfurtransferase: thiI (NCTC11169_00721).
  (3S)-3-Hydroxyadipyl-CoA <=> 3-Oxoadipyl-CoA. (3S)-3-Hydroxyadipyl-CoA + NAD+ <=> 3-Oxoadipyl-CoA + NADH + H+ (R06941, EC 1.1.1.157). Catalysed by 3-hydroxybutyryl-CoA dehydrogenase: fadB2 (NCTC11169_00911).
  Nicotinate D-ribonucleotide <=> Deamino-NAD+. ATP + Nicotinate D-ribonucleotide <=> Diphosphate + Deamino-NAD+ (R03005, EC 2.7.7.18). Catalysed by nicotinate-nucleotide adenylyltransferase: nadD (NCTC11169_01440).
  Deamino-NAD+ <=> NAD+. ATP + Deamino-NAD+ + Ammonia <=> AMP + Diphosphate + NAD+ (R00189, EC 6.3.1.5). Catalysed by NAD+ synthase: nadE (NCTC11169_00350).
  Oxaloacetate + Propanoyl-CoA <=> 2-Methylcitrate. 2-Methylcitrate + CoA <=> Propanoyl-CoA + Oxaloacetate + H2O (R00931, EC 2.3.3.5). Catalysed by 2-methylcitrate synthase: citZ.
  (Z)-But-2-ene-1,2,3-tricarboxylate <=> (2S,3R)-3-Hydroxybutane-1,2,3-tricarboxylate. (2S,3R)-3-Hydroxybutane-1,2,3-tricarboxylate <=> (Z)-But-2-ene-1,2,3-tricarboxylate + H2O (R04425, EC 4.2.1.99). Catalysed by aconitate hydratase A / 2-methylisocitrate dehydratase: acnA.
  L-Leucine <=> 4-Methyl-2-oxopentanoate. L-Leucine + 2-Oxoglutarate <=> 4-Methyl-2-oxopentanoate + L-Glutamate (R01090, EC 2.6.1.42). Catalysed by branched-chain amino acid aminotransferase: ilvE.
  Enzyme N6-(dihydrolipoyl)lysine <=> Enzyme N6-(lipoyl)lysine. Enzyme N6-(dihydrolipoyl)lysine + NAD+ <=> Enzyme N6-(lipoyl)lysine + NADH + H+ (R07618, EC 1.8.1.4). Catalysed by dihydrolipoyl dehydrogenase: acoL.
  D-Fructose 6-phosphate <=> D-Mannose 6-phosphate. D-Mannose 6-phosphate <=> D-Fructose 6-phosphate (R00772, EC 5.3.1.8). Catalysed by mannose-6-phosphate isomerase: pmi (NCTC11169_01462).

The pathway described above: Metabolic pathways - Streptococcus milleri
KEGG pathway smie01100
